One subsystem of AGORA2 Escherichia coli STEC 7v, a genome-scale metabolic model of Escherichia coli STEC 7v, version 2.01: 13 reactions and 18 genes.

reaction | equation | compartment | EC | gene rule | PMID
5aizc decarboxylase | 5-amino-1-(5-phospho-D-ribosyl)imidazole-4-carboxylate + H+ => 5-amino-1-(5-phospho-D-ribosyl)imidazole + CO2 | cytosol | 4.1.1.21 | (ECSTEC7V_RS03165 and ECSTEC7V_RS03170) or ECSTEC7V_RS03165 or ECSTEC7V_RS03170 | -
Adenosine Deaminase | Adenosine + H2O + H+ => Inosine + Ammonium | cytosol | 3.5.4.4 | ECSTEC7V_RS10035 | -
Purine-Nucleoside Phosphorylase (Inosine) | Inosine + phosphate <=> Hypoxanthine + alpha-D-Ribose 1-phosphate | cytosol | 2.4.2.1, 2.4.2.15 | ECSTEC7V_RS25845 or ECSTEC7V_RS14625 | -
Purine-Nucleoside Phosphorylase (Deoxyinosine) | Deoxyinosine + phosphate <=> 2-Deoxy-D-ribose 1-phosphate + Hypoxanthine | cytosol | 2.4.2.1, 2.4.2.4 | ECSTEC7V_RS25845 or ECSTEC7V_RS14625 | -
Purine-Nucleoside Phosphorylase (Deoxyadenosine) | 2-deoxyadenosine + phosphate <=> 2-Deoxy-D-ribose 1-phosphate + Adenine | cytosol | 2.4.2.1 | ECSTEC7V_RS25845 or ECSTEC7V_RS14625 | -
Purine-Nucleoside Phosphorylase (Deoxyguanosine) | Deoxyguanosine + phosphate <=> 2-Deoxy-D-ribose 1-phosphate + Guanine | cytosol | 2.4.2.1, 2.4.2.4 | ECSTEC7V_RS25845 or ECSTEC7V_RS14625 | -
Guanine Deaminase | Guanine + H2O + H+ => Ammonium + Xanthine | cytosol | 3.5.4.3 | ECSTEC7V_RS17530 | -
Xanthine phosphoribosyltransferase, reversible | Diphosphate + Xanthosine 5-phosphate <=> 5-Phospho-alpha-D-ribose 1-diphosphate + Xanthine | cytosol | 2.4.2.22, 2.4.2.8 | ECSTEC7V_RS00765 or ECSTEC7V_RS01785 | -
Xanthine:NAD+ Oxidoreductase | H2O + NAD+ + Xanthine => H+ + NADH + Urate | cytosol | 1.17.1.4 | ECSTEC7V_RS01860 or (ECSTEC7V_RS17455 and ECSTEC7V_RS17450 and ECSTEC7V_RS17445) | -
Purine-Nucleoside Phosphorylase (Guanosine) | Guanosine + phosphate <=> Guanine + alpha-D-Ribose 1-phosphate | cytosol | 2.4.2.1, 2.4.2.15 | ECSTEC7V_RS25845 or ECSTEC7V_RS14625 | -
adenosine hydrolase | Adenosine + H2O => Adenine + D-ribose | cytosol | 3.2.2.8 | ECSTEC7V_RS13005 or ECSTEC7V_RS00270 | -
allantoinase | Allantoin + H2O => allantoate + H+ | cytosol | 3.5.2.5 | ECSTEC7V_RS03115 | -
5-Nucleotidase (IMP) | H2O + IMP => Inosine + phosphate | cytosol | 3.1.3.5, 3.1.3.99 | ECSTEC7V_RS02895 or ECSTEC7V_RS23330 or ECSTEC7V_RS23335 | -

Subsystem: Purine catabolism